AGORA2 Helicobacter pylori BM013A: Lysine metabolism
Organism: Helicobacter pylori BM013A
9 reactions and 5 genes.
Reactions are grouped by the subsystem they have in other AGORA2 strains.

reaction | equation | compartment | EC | gene rule | PMID
dihydrodipicolinate synthase | L-Aspartate 4-semialdehyde + Pyruvate -> 2,3-Dihydrodipicolinate + 2 H2O + H+ | cytoplasm | 4.3.3.7 | - | -
Dihydrodipicolinate reductase (NADPH), reversible | 2,3-Dihydrodipicolinate + H+ + NADPH <-> NADP+ + 2,3,4,5-Tetrahydrodipicolinate | cytoplasm | 1.3.1.26 | - | -
2,3,4,5-Tetrahydrodipicolinate conversion to L-2-Amino-6-oxopimelate (spontaneous) | H2O + H+ + 2,3,4,5-Tetrahydrodipicolinate -> L-2-Amino-6-oxopimelate | cytoplasm | - | - | -
L-2-Amino-6-oxopimelate conversion to 2,3,4,5-Tetrahydrodipicolinate (spontaneous) | L-2-Amino-6-oxopimelate -> H2O + H+ + 2,3,4,5-Tetrahydrodipicolinate | cytoplasm | - | - | -
tetrahydrodipicolinate succinylase | H2O + Succinyl-CoA + 2,3,4,5-Tetrahydrodipicolinate -> CoA + N-Succinyl-2-L-amino-6-oxoheptanedioate | cytoplasm | 2.3.1.117 | Helicobacter_pylori_BM013A__.RAST.CDS.575 | -
succinyl-diaminopimelate desuccinylase | H2O + N-Succinyl-LL-2,6-diaminoheptanedioate -> LL-2,6-Diaminoheptanedioate + Succinate | cytoplasm | 3.5.1.18 | Helicobacter_pylori_BM013A__.RAST.CDS.214 | -
diaminopimelate epimerase | LL-2,6-Diaminoheptanedioate <-> meso-2,6-Diaminoheptanedioate | cytoplasm | 5.1.1.7 | Helicobacter_pylori_BM013A__.RAST.CDS.514 | -
diaminopimelate decarboxylase | meso-2,6-Diaminoheptanedioate + H+ -> CO2 + L-lysine | cytoplasm | 4.1.1.20 | Helicobacter_pylori_BM013A__.RAST.CDS.292 | -
lysine decarboxylase | H+ + L-lysine -> 1,5-Diaminopentane + CO2 | cytoplasm | 4.1.1.18 | Helicobacter_pylori_BM013A__.RAST.CDS.963 | -

Genes: Helicobacter_pylori_BM013A__.RAST.CDS.292, Helicobacter_pylori_BM013A__.RAST.CDS.514, Helicobacter_pylori_BM013A__.RAST.CDS.963, Helicobacter_pylori_BM013A__.RAST.CDS.214, Helicobacter_pylori_BM013A__.RAST.CDS.575